# Pantothenate and CoA biosynthesis - Bacillus cereus 03BB102
KEGG pathway bcx00770
Organism: Bacillus cereus 03BB102 (Prokaryotes > Bacteria > Bacilli > Bacillus)
Derived from the reference map by orthology, which does not show that the pathway is active here.
Class: Metabolism > Metabolism of cofactors and vitamins

## Pantothenate biosynthesis, valine/L-aspartate => pantothenate (module M00119, complete in this genome)
1. L-Valine <=> 3-Methyl-2-oxobutanoic acid. L-Valine + 2-Oxoglutarate <=> 3-Methyl-2-oxobutanoic acid + L-Glutamate (R01214, EC 2.6.1.42). Catalysed by branched-chain amino acid aminotransferase: ilvE1 (BCA_1451), ilvE2 (BCA_1855).
2. 3-Methyl-2-oxobutanoic acid => 2-Dehydropantoate. 5,10-Methylenetetrahydrofolate + 3-Methyl-2-oxobutanoic acid + H2O <=> Tetrahydrofolate + 2-Dehydropantoate (R01226, EC 2.1.2.11). Catalysed by 3-methyl-2-oxobutanoate hydroxymethyltransferase: panB (BCA_1598).
3. 2-Dehydropantoate <=> (R)-Pantoate. (R)-Pantoate + NADP+ <=> 2-Dehydropantoate + NADPH + H+ (R02472, EC 1.1.1.169). Catalysed by 2-dehydropantoate 2-reductase: panE1 (BCA_1950), panE2 (BCA_4024).
4. New starting compound: L-Aspartate => beta-Alanine. L-Aspartate <=> beta-Alanine + CO2 (R00489, EC 4.1.1.11). Catalysed by aspartate 1-decarboxylase: panD (BCA_1600).
5. (R)-Pantoate + beta-Alanine => Pantothenate. ATP + (R)-Pantoate + beta-Alanine <=> AMP + Diphosphate + Pantothenate (R02473, EC 6.3.2.1). Catalysed by pantoate--beta-alanine ligase: panC (BCA_1599).

## Coenzyme A biosynthesis, pantothenate => CoA (module M00120, complete in this genome)
1. Pantothenate => D-4'-Phosphopantothenate. ATP + Pantothenate <=> ADP + D-4'-Phosphopantothenate (R03018, EC 2.7.1.33). Catalysed by type III pantothenate kinase: coaX (BCA_0078); type II pantothenate kinase: coaA (BCA_2979).
2. D-4'-Phosphopantothenate => (R)-4'-Phosphopantothenoyl-L-cysteine. CTP + D-4'-Phosphopantothenate + L-Cysteine <=> CMP + Diphosphate + (R)-4'-Phosphopantothenoyl-L-cysteine (R04231, EC 6.3.2.5). Catalysed by phosphopantothenoylcysteine decarboxylase / phosphopantothenate---cysteine ligase: coaBC (BCA_3969).
3. (R)-4'-Phosphopantothenoyl-L-cysteine => Pantetheine 4'-phosphate. (R)-4'-Phosphopantothenoyl-L-cysteine <=> Pantetheine 4'-phosphate + CO2 (R03269, EC 4.1.1.36). Catalysed by phosphopantothenoylcysteine decarboxylase / phosphopantothenate---cysteine ligase: coaBC.
4. Pantetheine 4'-phosphate <=> Dephospho-CoA. ATP + Pantetheine 4'-phosphate <=> Diphosphate + Dephospho-CoA (R03035, EC 2.7.7.3). Catalysed by pantetheine-phosphate adenylyltransferase: coaD (BCA_4032).
5. Dephospho-CoA => CoA. ATP + Dephospho-CoA <=> ADP + CoA (R00130, EC 2.7.1.24). Catalysed by dephospho-CoA kinase: coaE (BCA_4694).

## Further reactions
* 3-Aminopropanal => beta-Alanine. 3-Aminopropanal + NAD+ + H2O <=> beta-Alanine + NADH + H+ (R00904, EC 1.2.1.3). Catalysed by aldehyde dehydrogenase (NAD+): dhaS (BCA_3648), BCA_1336, BCA_2912.
* CoA + Apo-[acyl-carrier protein] => Acyl-carrier protein + Adenosine 3',5'-bisphosphate. CoA + Apo-[acyl-carrier protein] <=> Adenosine 3',5'-bisphosphate + Acyl-carrier protein (R01625, EC 2.7.8.7, 2.7.8.-). Catalysed by holo-[acyl-carrier protein] synthase: acpS (BCA_0287); 4'-phosphopantetheinyl transferase: BCA_2442.
* Pyruvate => (S)-2-Acetolactate. (S)-2-Acetolactate + CO2 <=> 2 Pyruvate (R00226, EC 2.2.1.6). Catalysed by acetolactate synthase I/II/III large subunit: ilvB (BCA_1452), alsS (BCA_0923), ilvB2 (BCA_1856); acetolactate synthase I/III small subunit: ilvN (BCA_1453), BCA_1857.
* (S)-2-Acetolactate => (R)-2,3-Dihydroxy-3-methylbutanoate. (R)-2,3-Dihydroxy-3-methylbutanoate + NADP+ <=> (S)-2-Acetolactate + NADPH + H+ (R04439, EC 1.1.1.86). Catalysed by ketol-acid reductoisomerase: ilvC1 (BCA_1454), ilvC2 (BCA_1858).
* (R)-2,3-Dihydroxy-3-methylbutanoate => 3-Methyl-2-oxobutanoic acid. (R)-2,3-Dihydroxy-3-methylbutanoate <=> 3-Methyl-2-oxobutanoic acid + H2O (R04441, EC 4.2.1.9). Catalysed by dihydroxy-acid dehydratase: ilvD (BCA_1859).
* Pantetheine => Pantetheine 4'-phosphate. ATP + Pantetheine <=> ADP + Pantetheine 4'-phosphate (R02971, EC 2.7.1.33). Catalysed by type III pantothenate kinase: coaX; type II pantothenate kinase: coaA.
* N-((R)-Pantothenoyl)-L-cysteine => (R)-4'-Phosphopantothenoyl-L-cysteine. ATP + N-((R)-Pantothenoyl)-L-cysteine <=> ADP + (R)-4'-Phosphopantothenoyl-L-cysteine (R04391, EC 2.7.1.33). Catalysed by type III pantothenate kinase: coaX; type II pantothenate kinase: coaA.

## Modules complete in this genome
* Valine/isoleucine biosynthesis, pyruvate => valine / 2-oxobutanoate => isoleucine (M00019)
* Pantothenate biosynthesis, valine/L-aspartate => pantothenate (M00119)
* Coenzyme A biosynthesis, pantothenate => CoA (M00120)
